# Aminobenzoate degradation - Acinetobacter baumannii ZW85-1
KEGG pathway abaz00627
Organism: Acinetobacter baumannii ZW85-1 (Prokaryotes > Bacteria > other Gammaproteobacteria > Acinetobacter)
Derived from the reference map by orthology, which does not show that the pathway is active here.
Class: Metabolism > Xenobiotics biodegradation and metabolism

Anthranilate degradation, anthranilate => catechol (module M00637, complete in this genome)
(1) Anthranilate => Catechol. Anthranilate + Oxygen + NADH + H+ <=> Catechol + Ammonia + CO2 + NAD+ (R00823, EC 1.14.12.1). Catalysed by anthranilate 1,2-dioxygenase (deaminating, decarboxylating) large subunit: P795_8450; anthranilate 1,2-dioxygenase (deaminating, decarboxylating) small subunit: P795_8455; anthranilate 1,2-dioxygenase reductase component: P795_8460. Alternatively: Anthranilate + Oxygen + NADPH + H+ <=> Catechol + Ammonia + CO2 + NADP+ (R00825, EC 1.14.12.1). Catalysed by anthranilate 1,2-dioxygenase (deaminating, decarboxylating) large subunit: P795_8450; anthranilate 1,2-dioxygenase (deaminating, decarboxylating) small subunit: P795_8455; anthranilate 1,2-dioxygenase reductase component: P795_8460.

Further reactions
* 4-Hydroxy-3-methoxy-benzaldehyde => Vanillate. 4-Hydroxy-3-methoxy-benzaldehyde + NAD+ + H2O <=> Vanillate + NADH + H+ (R05699, EC 1.2.1.67). Catalysed by vanillin dehydrogenase: P795_11775.
* Vanillate => 3,4-Dihydroxybenzoate. Vanillate + Oxygen + NADH + H+ <=> 3,4-Dihydroxybenzoate + NAD+ + H2O + Formaldehyde (R05274, EC 1.14.13.82). Catalysed by vanillate monooxygenase: P795_11745; vanillate monooxygenase ferredoxin subunit: P795_11750.
* Links Ferulate and Feruloyl-CoA. Ferulate + CoA + ATP <=> Feruloyl-CoA + Products of ATP breakdown (R05744, EC 6.2.1.34). Catalysed by trans-feruloyl-CoA synthase: P795_11780.
* Crotonoyl-CoA => (S)-3-Hydroxybutanoyl-CoA. (S)-3-Hydroxybutanoyl-CoA <=> Crotonoyl-CoA + H2O (R03026, EC 4.2.1.17). Catalysed by enoyl-CoA hydratase: P795_10430, P795_10680, P795_16620.
* Thiobenzamide => Thiobenzamide S-oxide. Thiobenzamide + Oxygen + NADPH + H+ <=> Thiobenzamide S-oxide + NADP+ + H2O (R07836, EC 1.14.13.-). Catalysed by monooxygenase: P795_2150.
* Thiobenzamide S-oxide => Thiobenzamide S,S-dioxide. Thiobenzamide S-oxide + NADPH + H+ + Oxygen <=> Thiobenzamide S,S-dioxide + NADP+ + H2O (R07837, EC 1.14.13.-). Catalysed by monooxygenase: P795_2150.
* Benzamide => Benzoate. Benzamide + H2O <=> Benzoate + Ammonia (R05590, EC 3.5.1.4). Catalysed by amidase: P795_7530.

Other genes on the map
* P795_11770: hypothetical protein [K18383; EC 4.1.2.61]

Modules complete in this genome
* Anthranilate degradation, anthranilate => catechol (M00637)
